Fatty acid synthesis in Staphylococcus aureus M0695
Subsystem of AGORA2 Staphylococcus aureus M0695, a genome-scale metabolic model of Staphylococcus aureus M0695, version 2.01. It holds 124 reactions and 11 genes.

reaction | equation | compartment | EC | gene rule | PMID
3OAS2M3: 2-methylpropionyl-ACPmalonyl-[acyl-carrier-protein] C-acyltransferase (decarboxylating) | 2-methylpropionyl-ACP,isobutyryl-ACP + proton + Malonyl-[acyl-carrier protein] => 4-methyl-3-oxo-pentanoyl-ACP + acyl carrier protein + Carbon dioxide | cytosol | 2.3.1.41 | B461_RS12545 and B461_RS12540 | -
3OAR4M5: 4-methyl-3-oxo-pentanoyl-ACPNADP+ oxidoreductase | 4-methyl-3-oxo-pentanoyl-ACP + proton + Nicotinamide adenine dinucleotide phosphate - reduced <=> 4-methyl-3-hydroxy-pentanoyl-ACP + Nicotinamide adenine dinucleotide phosphate | cytosol | 1.1.1.100 | B461_RS13765 | -
3OAS3M4: 3-methylbutanoyl-ACPmalonyl-[acyl-carrier-protein] C-acyltransferase (decarboxylating) | 3-methylbutanoyl-ACP,isovaleryl-ACP + proton + Malonyl-[acyl-carrier protein] => 5-methyl-3-oxo-hexanoyl-ACP + acyl carrier protein + Carbon dioxide | cytosol | 2.3.1.41 | B461_RS12540 and B461_RS12545 | -
3OAR5M6: 5-methyl-3-oxo-hexanoyl-ACPNADP+ oxidoreductase | 5-methyl-3-oxo-hexanoyl-ACP + proton + Nicotinamide adenine dinucleotide phosphate - reduced <=> 5-methyl-3-hydroxy-hexanoyl-ACP + Nicotinamide adenine dinucleotide phosphate | cytosol | 1.1.1.100 | B461_RS13765 | -
3HAD5M6: 5-methyl-3-hydroxy-hexanoyl-ACP hydro-lyase | 5-methyl-3-hydroxy-hexanoyl-ACP => 5-methyl-trans-hex-2-enoyl-ACP + Water | cytosol | 4.2.1.59 | - | -
EAR5M6x: 5-methyl-trans-hex-2-enoyl-ACPNAD+ oxidoreductase (A-specific) | 5-methyl-trans-hex-2-enoyl-ACP + proton + Nicotinamide adenine dinucleotide - reduced => 5-methyl-hexanoyl-ACP + Nicotinamide adenine dinucleotide | cytosol | 1.3.1.9 | B461_RS12675 | -
3OAS5M6: 5-methyl-hexanoyl-ACPmalonyl-[acyl-carrier-protein] C-acyltransferase (decarboxylating) | 5-methyl-hexanoyl-ACP + proton + Malonyl-[acyl-carrier protein] => 7-methyl-3-oxo-octanoyl-ACP + acyl carrier protein + Carbon dioxide | cytosol | 2.3.1.41 | B461_RS12545 and B461_RS12540 | -
3OAR7M8: 7-methyl-3-oxo-octanoyl-ACPNADP+ oxidoreductase | 7-methyl-3-oxo-octanoyl-ACP + proton + Nicotinamide adenine dinucleotide phosphate - reduced <=> 7-methyl-3-hydroxy-octanoyl-ACP + Nicotinamide adenine dinucleotide phosphate | cytosol | 1.1.1.100 | B461_RS13765 | -
3HAD7M8: 7-methyl-3-hydroxy-octanoyl-ACP hydro-lyase | 7-methyl-3-hydroxy-octanoyl-ACP => 7-methyl-trans-oct-2-enoyl-ACP + Water | cytosol | 4.2.1.59 | - | -
EAR7M8x: 7-methyl-trans-oct-2-enoyl-ACPNAD+ oxidoreductase (A-specific) | 7-methyl-trans-oct-2-enoyl-ACP + proton + Nicotinamide adenine dinucleotide - reduced => 7-methyl-octanoyl-ACP + Nicotinamide adenine dinucleotide | cytosol | 1.3.1.9 | B461_RS12675 | -
3OAS7M8: 7-methyl-octanoyl-ACPmalonyl-[acyl-carrier-protein] C-acyltransferase (decarboxylating) | 7-methyl-octanoyl-ACP + proton + Malonyl-[acyl-carrier protein] => 9-methyl-3-oxo-decanoyl-ACP + acyl carrier protein + Carbon dioxide | cytosol | 2.3.1.41 | B461_RS12545 and B461_RS12540 | -
3OAR9M10: 9-methyl-3-oxo-decanoyl-ACPNADP+ oxidoreductase | 9-methyl-3-oxo-decanoyl-ACP + proton + Nicotinamide adenine dinucleotide phosphate - reduced <=> 9-methyl-3-hydroxy-decanoyl-ACP + Nicotinamide adenine dinucleotide phosphate | cytosol | 1.1.1.100 | B461_RS13765 | -
3HAD9M10: 9-methyl-3-hydroxy-decanoyl-ACP hydro-lyase | 9-methyl-3-hydroxy-decanoyl-ACP => 9-methyl-trans-dec-2-enoyl-ACP + Water | cytosol | 4.2.1.59 | - | -
EAR9M10x: 9-methyl-trans-dec-2-enoyl-ACPNAD+ oxidoreductase (A-specific) | 9-methyl-trans-dec-2-enoyl-ACP + proton + Nicotinamide adenine dinucleotide - reduced => 9-methyl-decanoyl-ACP + Nicotinamide adenine dinucleotide | cytosol | 1.3.1.9 | B461_RS12675 | -
3OAS9M10: 9-methyl-decanoyl-ACPmalonyl-[acyl-carrier-protein] C-acyltransferase (decarboxylating) | 9-methyl-decanoyl-ACP + proton + Malonyl-[acyl-carrier protein] => 11-methyl-3-oxo-dodecanoyl-ACP + acyl carrier protein + Carbon dioxide | cytosol | 2.3.1.41 | B461_RS12545 and B461_RS12540 | -
3OAR11M12: 11-methyl-3-oxo-dodecanoyl-ACPNADP+ oxidoreductase | 11-methyl-3-oxo-dodecanoyl-ACP + proton + Nicotinamide adenine dinucleotide phosphate - reduced <=> 11-methyl-3-hydroxy-dodecanoyl-ACP + Nicotinamide adenine dinucleotide phosphate | cytosol | 1.1.1.100 | B461_RS13765 | -
3HAD11M12: 11-methyl-3-hydroxy-dodecanoyl-ACP hydro-lyase | 11-methyl-3-hydroxy-dodecanoyl-ACP => 11-methyl-trans-dodec-2-enoyl-ACP + Water | cytosol | 4.2.1.59 | - | -
EAR11M12x: 11-methyl-trans-dodec-2-enoyl-ACPNAD+ oxidoreductase (A-specific) | 11-methyl-trans-dodec-2-enoyl-ACP + proton + Nicotinamide adenine dinucleotide - reduced => 11-methyl-dodecanoyl-ACP + Nicotinamide adenine dinucleotide | cytosol | 1.3.1.9 | B461_RS12675 | -
3OAS11M12: 11-methyl-dodecanoyl-ACPmalonyl-[acyl-carrier-protein] C-acyltransferase (decarboxylating) | 11-methyl-dodecanoyl-ACP + proton + Malonyl-[acyl-carrier protein] => 13-methyl-3-oxo-tetra-decanoyl-ACP + acyl carrier protein + Carbon dioxide | cytosol | 2.3.1.41 | B461_RS12540 and B461_RS12545 | -
3OAR13M14: 13-methyl-3-oxo-tetra-decanoyl-ACPNADP+ oxidoreductase | 13-methyl-3-oxo-tetra-decanoyl-ACP + proton + Nicotinamide adenine dinucleotide phosphate - reduced <=> 13-methyl-3-hydroxy-tetra-decanoyl-ACP + Nicotinamide adenine dinucleotide phosphate | cytosol | 1.1.1.100 | B461_RS13765 | -
3HAD13M14: 13-methyl-3-hydroxy-tetra-decanoyl-ACP hydro-lyase | 13-methyl-3-hydroxy-tetra-decanoyl-ACP => 13-methyl-trans-tetra-dec-2-enoyl-ACP + Water | cytosol | 4.2.1.59 | - | -
EAR13M14x: 13-methyl-trans-tetra-dec-2-enoyl-ACPNAD+ oxidoreductase (A-specific) | 13-methyl-trans-tetra-dec-2-enoyl-ACP + proton + Nicotinamide adenine dinucleotide - reduced => 13-methyl-tetra-decanoyl-ACP + Nicotinamide adenine dinucleotide | cytosol | 1.3.1.9 | B461_RS12675 | -
3OAS13M14: 13-methyl-tetra-decanoyl-ACPmalonyl-[acyl-carrier-protein] C-acyltransferase (decarboxylating) | 13-methyl-tetra-decanoyl-ACP + proton + Malonyl-[acyl-carrier protein] => 15-methyl-3-oxo-hexa-decanoyl-ACP + acyl carrier protein + Carbon dioxide | cytosol | 2.3.1.41 | B461_RS12545 and B461_RS12540 | -
3OAR15M16: 15-methyl-3-oxo-hexa-decanoyl-ACPNADP+ oxidoreductase | 15-methyl-3-oxo-hexa-decanoyl-ACP + proton + Nicotinamide adenine dinucleotide phosphate - reduced <=> 15-methyl-3-hydroxy-hexa-decanoyl-ACP + Nicotinamide adenine dinucleotide phosphate | cytosol | 1.1.1.100 | B461_RS13765 | -
3HAD15M16: 15-methyl-3-hydroxy-hexa-decanoyl-ACP hydro-lyase | 15-methyl-3-hydroxy-hexa-decanoyl-ACP => 15-methyl-trans-hexa-dec-2-enoyl-ACP + Water | cytosol | 4.2.1.59 | - | -
EAR15M16x: 15-methyl-trans-hexa-dec-2-enoyl-ACPNAD+ oxidoreductase (A-specific) | 15-methyl-trans-hexa-dec-2-enoyl-ACP + proton + Nicotinamide adenine dinucleotide - reduced => 15-methyl-hexa-decanoyl-ACP + Nicotinamide adenine dinucleotide | cytosol | 1.3.1.9 | B461_RS12675 | -
3OAS4M3O6: 4-methyl-3-oxo-hexanoyl-ACPmalonyl-[acyl-carrier-protein] C-acyltransferase (decarboxylating) | 2-methylbutanoyl-ACP,2-methylbutyryl-ACP + proton + Malonyl-[acyl-carrier protein] => 4-methyl-3-oxo-hexanoyl-ACP + acyl carrier protein + Carbon dioxide | cytosol | 2.3.1.41 | B461_RS12540 and B461_RS12545 | -
3OAR4M6: 4-methyl-3-oxo-hexanoyl-ACPNADP+ oxidoreductase | 4-methyl-3-oxo-hexanoyl-ACP + proton + Nicotinamide adenine dinucleotide phosphate - reduced <=> 4-methyl-3-hydroxy-hexanoyl-ACP + Nicotinamide adenine dinucleotide phosphate | cytosol | 1.1.1.100 | B461_RS13765 | -
3HAD4M6: 4-methyl-3-hydroxy-hexanoyl-ACP hydro-lyase | 4-methyl-3-hydroxy-hexanoyl-ACP => 4-methyl-trans-hex-2-enoyl-ACP + Water | cytosol | 4.2.1.59 | - | -
EAR4M6x: 4-methyl-trans-hex-2-enoyl-ACPNAD+ oxidoreductase (A-specific) | 4-methyl-trans-hex-2-enoyl-ACP + proton + Nicotinamide adenine dinucleotide - reduced => 4-methyl-hexanoyl-ACP + Nicotinamide adenine dinucleotide | cytosol | 1.3.1.9 | B461_RS12675 | -
3OAS4M6: 4-methyl-hexanoyl-ACPmalonyl-[acyl-carrier-protein] C-acyltransferase (decarboxylating) | 4-methyl-hexanoyl-ACP + proton + Malonyl-[acyl-carrier protein] => 6-methyl-3-oxo-octanoyl-ACP + acyl carrier protein + Carbon dioxide | cytosol | 2.3.1.41 | B461_RS12540 and B461_RS12545 | -
3OAR6M8: 6-methyl-3-oxo-octanoyl-ACPNADP+ oxidoreductase | 6-methyl-3-oxo-octanoyl-ACP + proton + Nicotinamide adenine dinucleotide phosphate - reduced <=> 6-methyl-3-hydroxy-octanoyl-ACP + Nicotinamide adenine dinucleotide phosphate | cytosol | 1.1.1.100 | B461_RS13765 | -
3HAD6M8: 6-methyl-3-hydroxy-octanoyl-ACP hydro-lyase | 6-methyl-3-hydroxy-octanoyl-ACP => 6-methyl-trans-oct-2-enoyl-ACP + Water | cytosol | 4.2.1.59 | - | -
EAR6M8x: 6-methyl-trans-oct-2-enoyl-ACPNAD+ oxidoreductase (A-specific) | 6-methyl-trans-oct-2-enoyl-ACP + proton + Nicotinamide adenine dinucleotide - reduced => 6-methyl-octanoyl-ACP + Nicotinamide adenine dinucleotide | cytosol | 1.3.1.9 | B461_RS12675 | -
3OAS6M8: 6-methyl-octanoyl-ACPmalonyl-[acyl-carrier-protein] C-acyltransferase (decarboxylating) | 6-methyl-octanoyl-ACP + proton + Malonyl-[acyl-carrier protein] => 8-methyl-3-oxo-decanoyl-ACP + acyl carrier protein + Carbon dioxide | cytosol | 2.3.1.41 | B461_RS12540 and B461_RS12545 | -
3OAR8M10: 8-methyl-3-oxo-decanoyl-ACPNADP+ oxidoreductase | 8-methyl-3-oxo-decanoyl-ACP + proton + Nicotinamide adenine dinucleotide phosphate - reduced <=> 8-methyl-3-hydroxy-decanoyl-ACP + Nicotinamide adenine dinucleotide phosphate | cytosol | 1.1.1.100 | B461_RS13765 | -
3HAD8M10: 8-methyl-3-hydroxy-decanoyl-ACP hydro-lyase | 8-methyl-3-hydroxy-decanoyl-ACP => 8-methyl-trans-dec-2-enoyl-ACP + Water | cytosol | 4.2.1.59 | - | -
EAR8M10x: 8-methyl-trans-dec-2-enoyl-ACPNAD+ oxidoreductase (A-specific) | 8-methyl-trans-dec-2-enoyl-ACP + proton + Nicotinamide adenine dinucleotide - reduced => 8-methyl-decanoyl-ACP + Nicotinamide adenine dinucleotide | cytosol | 1.3.1.9 | B461_RS12675 | -
3OAS8M10: 8-methyl-decanoyl-ACPmalonyl-[acyl-carrier-protein] C-acyltransferase (decarboxylating) | 8-methyl-decanoyl-ACP + proton + Malonyl-[acyl-carrier protein] => 10-methyl-3-oxo-dodecanoyl-ACP + acyl carrier protein + Carbon dioxide | cytosol | 2.3.1.41 | B461_RS12545 and B461_RS12540 | -
3OAR10M12: 10-methyl-3-oxo-dodecanoyl-ACPNADP+ oxidoreductase | 10-methyl-3-oxo-dodecanoyl-ACP + proton + Nicotinamide adenine dinucleotide phosphate - reduced <=> 10-methyl-3-hydroxy-dodecanoyl-ACP + Nicotinamide adenine dinucleotide phosphate | cytosol | 1.1.1.100 | B461_RS13765 | -
3HAD10M12: 10-methyl-3-hydroxy-dodecanoyl-ACP hydro-lyase | 10-methyl-3-hydroxy-dodecanoyl-ACP => 10-methyl-trans-dodec-2-enoyl-ACP + Water | cytosol | 4.2.1.59 | - | -
EAR10M12x: 10-methyl-trans-dodec-2-enoyl-ACPNAD+ oxidoreductase (A-specific) | 10-methyl-trans-dodec-2-enoyl-ACP + proton + Nicotinamide adenine dinucleotide - reduced => 10-methyl-dodecanoyl-ACP + Nicotinamide adenine dinucleotide | cytosol | 1.3.1.9 | B461_RS12675 | -
3OAS10M12: 10-methyl-dodecanoyl-ACPmalonyl-[acyl-carrier-protein] C-acyltransferase (decarboxylating) | 10-methyl-dodecanoyl-ACP + proton + Malonyl-[acyl-carrier protein] => 12-methyl-3-oxo-tetra-decanoyl-ACP + acyl carrier protein + Carbon dioxide | cytosol | 2.3.1.41 | B461_RS12545 and B461_RS12540 | -
3OAR12M14: 12-methyl-3-oxo-tetra-decanoyl-ACPNADP+ oxidoreductase | 12-methyl-3-oxo-tetra-decanoyl-ACP + proton + Nicotinamide adenine dinucleotide phosphate - reduced <=> 12-methyl-3-hydroxy-tetra-decanoyl-ACP + Nicotinamide adenine dinucleotide phosphate | cytosol | 1.1.1.100 | B461_RS13765 | -
3HAD12M14: 12-methyl-3-hydroxy-tetra-decanoyl-ACP hydro-lyase | 12-methyl-3-hydroxy-tetra-decanoyl-ACP => 12-methyl-trans-tetra-dec-2-enoyl-ACP + Water | cytosol | 4.2.1.59 | - | -
EAR12M14x: 12-methyl-trans-tetra-dec-2-enoyl-ACPNAD+ oxidoreductase (A-specific) | 12-methyl-trans-tetra-dec-2-enoyl-ACP + proton + Nicotinamide adenine dinucleotide - reduced => 12-methyl-tetra-decanoyl-ACP + Nicotinamide adenine dinucleotide | cytosol | 1.3.1.9 | B461_RS12675 | -
3OAS12M14: 12-methyl-tetra-decanoyl-ACPmalonyl-[acyl-carrier-protein] C-acyltransferase (decarboxylating) | 12-methyl-tetra-decanoyl-ACP + proton + Malonyl-[acyl-carrier protein] => 14-methyl-3-oxo-hexa-decanoyl-ACP + acyl carrier protein + Carbon dioxide | cytosol | 2.3.1.41 | B461_RS12545 and B461_RS12540 | -
3OAR14M16: 14-methyl-3-oxo-hexa-decanoyl-ACPNADP+ oxidoreductase | 14-methyl-3-oxo-hexa-decanoyl-ACP + proton + Nicotinamide adenine dinucleotide phosphate - reduced <=> 14-methyl-3-hydroxy-hexa-decanoyl-ACP + Nicotinamide adenine dinucleotide phosphate | cytosol | 1.1.1.100 | B461_RS13765 | -
3HAD14M16: 14-methyl-3-hydroxy-hexa-decanoyl-ACP hydro-lyase | 14-methyl-3-hydroxy-hexa-decanoyl-ACP => 14-methyl-trans-hexa-dec-2-enoyl-ACP + Water | cytosol | 4.2.1.59 | - | -
EAR14M16x: 14-methyl-trans-hexa-dec-2-enoyl-ACPNAD+ oxidoreductase (A-specific) | 14-methyl-trans-hexa-dec-2-enoyl-ACP + proton + Nicotinamide adenine dinucleotide - reduced => 14-methyl-hexa-decanoyl-ACP + Nicotinamide adenine dinucleotide | cytosol | 1.3.1.9 | B461_RS12675 | -
ACOAD3rev: acyl-CoA dehydrogenase (octanoyl-CoA), reversed | proton + Nicotinamide adenine dinucleotide - reduced + trans-Oct-2-enoyl-CoA => Nicotinamide adenine dinucleotide + Octanoyl-CoA (n-C8:0CoA) | cytosol | 1.3.8.7, 1.3.8.8 | B461_RS07160 or B461_RS04765 | -
ACOAD4rev: acyl-CoA dehydrogenase (decanoyl-CoA), reversed | trans-Dec-2-enoyl-CoA + proton + Nicotinamide adenine dinucleotide - reduced => Decanoyl-CoA (n-C10:0CoA) + Nicotinamide adenine dinucleotide | cytosol | 1.3.8.7, 1.3.8.8 | B461_RS07160 or B461_RS04765 | -
ACOAD5rev: acyl-CoA dehydrogenase (dodecanoyl-CoA), reversed | trans-Dodec-2-enoyl-CoA + proton + Nicotinamide adenine dinucleotide - reduced => Dodecanoyl-CoA (n-C12:0CoA) + Nicotinamide adenine dinucleotide | cytosol | 1.3.8.7, 1.3.8.8 | B461_RS04765 or B461_RS07160 | -
ACOAD6rev: acyl-CoA dehydrogenase (tetradecanoyl-CoA), reversed | proton + Nicotinamide adenine dinucleotide - reduced + trans-Tetradec-2-enoyl-CoA => Nicotinamide adenine dinucleotide + Tetradecanoyl-CoA (n-C14:0CoA) | cytosol | 1.3.8.7, 1.3.8.8 | B461_RS07160 or B461_RS04765 | -
ACOAD7i: acyl-CoA dehydrogenase (hexadecanoyl-CoA), irreversible | proton + trans-Hexadec-2-enoyl-CoA + Nicotinamide adenine dinucleotide - reduced => Nicotinamide adenine dinucleotide + Palmitoyl-CoA (n-C16:0CoA) | cytosol | 1.3.8.7, 1.3.8.8 | B461_RS04765 or B461_RS07160 | -
EAR10M11x: 10-methyl-trans-undec-2-enoyl-ACPNAD+ oxidoreductase (A-specific) | 10-methyl-trans-undec-2-enoyl-ACP + proton + Nicotinamide adenine dinucleotide - reduced => 10-methyl-undecanoyl-ACP + Nicotinamide adenine dinucleotide | cytosol | 1.3.1.9 | B461_RS12675 | -
3OAS10M11: 10-methyl-undecanoyl-ACPmalonyl-[acyl-carrier-protein] C-acyltransferase (decarboxylating) | 10-methyl-undecanoyl-ACP + proton + Malonyl-[acyl-carrier protein] => 12-methyl-3-oxo-tridecanoyl-ACP + acyl carrier protein + Carbon dioxide | cytosol | 2.3.1.41 | B461_RS12540 and B461_RS12545 | -
3OAR12M13: 12-methyl-3-oxo-tridecanoyl-ACPNADP+ oxidoreductase | 12-methyl-3-oxo-tridecanoyl-ACP + proton + Nicotinamide adenine dinucleotide phosphate - reduced <=> 12-methyl-3-hydroxy-tridecanoyl-ACP + Nicotinamide adenine dinucleotide phosphate | cytosol | 1.1.1.100 | B461_RS13765 | -
EAR12M13x: 12-methyl-trans-tridec-2-enoyl-ACPNAD+ oxidoreductase (A-specific) | 12-methyl-trans-tridec-2-enoyl-ACP + proton + Nicotinamide adenine dinucleotide - reduced => 12-methyl-tridecanoyl-ACP + Nicotinamide adenine dinucleotide | cytosol | 1.3.1.9 | B461_RS12675 | -
3OAS12M13: 12-methyl-tridecanoyl-ACPmalonyl-[acyl-carrier-protein] C-acyltransferase (decarboxylating) | 12-methyl-tridecanoyl-ACP + proton + Malonyl-[acyl-carrier protein] => 14-methyl-3-oxo-pentadecanoyl-ACP + acyl carrier protein + Carbon dioxide | cytosol | 2.3.1.41 | B461_RS12545 and B461_RS12540 | -
3OAR14M15: 14-methyl-3-oxo-pentadecanoyl-ACPNADP+ oxidoreductase | 14-methyl-3-oxo-pentadecanoyl-ACP + proton + Nicotinamide adenine dinucleotide phosphate - reduced <=> 14-methyl-3-hydroxy-pentadecanoyl-ACP + Nicotinamide adenine dinucleotide phosphate | cytosol | 1.1.1.100 | B461_RS13765 | -
EAR14M15x: 14-methyl-trans-pentadec-2-enoyl-ACPNAD+ oxidoreductase (A-specific) | 14-methyl-trans-pentadec-2-enoyl-ACP + proton + Nicotinamide adenine dinucleotide - reduced => 14-methyl-pentadecanoyl-ACP + Nicotinamide adenine dinucleotide | cytosol | 1.3.1.9 | B461_RS12675 | -
EAR4M5x: 4-methyl-trans-pent-2-enoyl-ACPNAD+ oxidoreductase (A-specific) | 4-methyl-trans-pent-2-enoyl-ACP + proton + Nicotinamide adenine dinucleotide - reduced => 4-methyl-pentanoyl-ACP + Nicotinamide adenine dinucleotide | cytosol | 1.3.1.9 | B461_RS12675 | -
3OAS4M5: 4-methyl-pentanoyl-ACPmalonyl-[acyl-carrier-protein] C-acyltransferase (decarboxylating) | 4-methyl-pentanoyl-ACP + proton + Malonyl-[acyl-carrier protein] => 6-methyl-3-oxo-heptanoyl-ACP + acyl carrier protein + Carbon dioxide | cytosol | 2.3.1.41 | B461_RS12540 and B461_RS12545 | -
3OAR6M7: 6-methyl-3-oxo-heptanoyl-ACPNADP+ oxidoreductase | 6-methyl-3-oxo-heptanoyl-ACP + proton + Nicotinamide adenine dinucleotide phosphate - reduced <=> 6-methyl-3-hydroxy-heptanoyl-ACP + Nicotinamide adenine dinucleotide phosphate | cytosol | 1.1.1.100 | B461_RS13765 | -
EAR6M7x: 6-methyl-trans-hept-2-enoyl-ACPNAD+ oxidoreductase (A-specific) | 6-methyl-trans-hept-2-enoyl-ACP + proton + Nicotinamide adenine dinucleotide - reduced => 6-methyl-heptanoyl-ACP + Nicotinamide adenine dinucleotide | cytosol | 1.3.1.9 | B461_RS12675 | -
3OAS6M7: 6-methyl-heptanoyl-ACPmalonyl-[acyl-carrier-protein] C-acyltransferase (decarboxylating) | 6-methyl-heptanoyl-ACP + proton + Malonyl-[acyl-carrier protein] => 8-methyl-3-oxo-nonanoyl-ACP + acyl carrier protein + Carbon dioxide | cytosol | 2.3.1.41 | B461_RS12540 and B461_RS12545 | -
3OAR8M9: 8-methyl-3-oxo-nonanoyl-ACPNADP+ oxidoreductase | 8-methyl-3-oxo-nonanoyl-ACP + proton + Nicotinamide adenine dinucleotide phosphate - reduced <=> 8-methyl-3-hydroxy-nonanoyl-ACP + Nicotinamide adenine dinucleotide phosphate | cytosol | 1.1.1.100 | B461_RS13765 | -
EAR8M9x: 8-methyl-trans-non-2-enoyl-ACPNAD+ oxidoreductase (A-specific) | 8-methyl-trans-non-2-enoyl-ACP + proton + Nicotinamide adenine dinucleotide - reduced => 8-methyl-nonanoyl-ACP + Nicotinamide adenine dinucleotide | cytosol | 1.3.1.9 | B461_RS12675 | -
3OAS8M9: 8-methyl-nonanoyl-ACPmalonyl-[acyl-carrier-protein] C-acyltransferase (decarboxylating) | 8-methyl-nonanoyl-ACP + proton + Malonyl-[acyl-carrier protein] => 10-methyl-3-oxo-undecanoyl-ACP + acyl carrier protein + Carbon dioxide | cytosol | 2.3.1.41 | B461_RS12545 and B461_RS12540 | -
3OAR10M11: 10-methyl-3-oxo-undecanoyl-ACPNADP+ oxidoreductase | 10-methyl-3-oxo-undecanoyl-ACP + proton + Nicotinamide adenine dinucleotide phosphate - reduced <=> 10-methyl-3-hydroxy-undecanoyl-ACP + Nicotinamide adenine dinucleotide phosphate | cytosol | 1.1.1.100 | B461_RS13765 | -
ECOAH9: 2-Methylprop-2-enoyl-CoA (2-Methylbut-2-enoyl-CoA) | 2-methylcrotonoyl-CoA(4-) + Water <=> (2S,3S)-3-hydroxy-2-methylbutanoyl-CoA(4-) | cytosol | 4.2.1.17 | B461_RS05050 | -
HACD9: 3-hydroxyacyl-CoA dehydrogenase (2-Methylacetoacetyl-CoA) | (2S,3S)-3-hydroxy-2-methylbutanoyl-CoA(4-) + Nicotinamide adenine dinucleotide <=> 2-methylacetoacetyl-CoA(4-) + proton + Nicotinamide adenine dinucleotide - reduced | cytosol | 1.1.1.35 | B461_RS05050 and (B461_RS05050 or B461_RS07465) | -
FACOAL140i: Fatty-Acid- Coenzyme A Ligase (Tetradecanoate) | ATP + Coenzyme A + tetradecanoate (n-C14:0) => AMP + Diphosphate + Tetradecanoyl-CoA (n-C14:0CoA) | cytosol | 6.2.1.3 | B461_RS10845 or B461_RS05060 or B461_RS04785 | -
FACOAL160i: C160 Fatty Acid Activation | ATP + Coenzyme A + Hexadecanoate (n-C16:0) => AMP + Palmitoyl-CoA (n-C16:0CoA) + Diphosphate | cytosol | 6.2.1.3 | B461_RS10845 or B461_RS04785 or B461_RS05060 | -
FACOAL161: Fatty-Acid- Coenzyme A Ligase (Hexadecenoate) | ATP + Coenzyme A + Hexadecenoate (n-C16:1) <=> AMP + Hexadecenoyl-CoA (n-C16:1CoA) + Diphosphate | cytosol | - | B461_RS05060 or B461_RS04785 or B461_RS10845 | -
FACOAL180i: C180 Fatty Acid Activation | ATP + Coenzyme A + octadecanoate (n-C18:0) => AMP + Diphosphate + Stearoyl-CoA (n-C18:0CoA) | cytosol | 6.2.1.3 | B461_RS10845 or B461_RS04785 or B461_RS05060 | -
FACOAL181i: C181 Fatty Acid Activation | ATP + Coenzyme A + octadecenoate (n-C18:1) => AMP + Octadecenoyl-CoA (n-C18:1CoA) + Diphosphate | cytosol | 6.2.1.3 | B461_RS05060 or B461_RS04785 or B461_RS10845 | -
FACOALAI15: fatty-acid--CoA ligase (ANTEISO15) | ATP + Coenzyme A + Fatty acid (Anteiso-C15:0) <=> fa4coa,Anteiso-C15:0 CoA Anteisopentadecanoyl-CoA + AMP + Diphosphate | cytosol | 6.2.1.3 | B461_RS10845 or B461_RS05060 or B461_RS04785 | -
FACOALAI17: fatty-acid--CoA ligase (ANTEISO17) | ATP + Coenzyme A + Fatty acid (Anteiso-C17:0) <=> fa12coa,Anteiso-C17:0 CoA Anteisoheptadecanoyl-CoA + AMP + Diphosphate | cytosol | 6.2.1.3 | B461_RS10845 or B461_RS05060 or B461_RS04785 | -
FACOALI14: fatty-acid--CoA ligase (ISO14) | ATP + Coenzyme A + Fatty acid (Iso-C14:0) <=> AMP + fa1coa,Iso-C14:0 CoA Isotetradecanoyl-CoA + Diphosphate | cytosol | 6.2.1.3 | B461_RS10845 or B461_RS04785 or B461_RS05060 | -
FACOALI15: fatty-acid--CoA ligase (ISO15) | ATP + Coenzyme A + Fatty acid (Iso-C15:0) <=> AMP + fa3coa,Iso-C15:0 CoA Isopentadecanoyl-CoA + Diphosphate | cytosol | 6.2.1.3 | B461_RS10845 or B461_RS05060 or B461_RS04785 | -
FACOALI16: fatty-acid--CoA ligase (ISO16) | ATP + Coenzyme A + Fatty acid (iso-C16:0) <=> AMP + fa6coa,Iso-C16:0 CoA Isohexadecanoyl-CoA + Diphosphate | cytosol | 6.2.1.3 | B461_RS10845 or B461_RS05060 or B461_RS04785 | -
FACOALI17: fatty-acid--CoA ligase (ISO17) | ATP + Coenzyme A + Fatty acid (Iso-C17:0) <=> AMP + fa11coa, Iso-C17:0 CoA Isoheptadecanoyl-CoA + Diphosphate | cytosol | 6.2.1.3 | B461_RS05060 or B461_RS04785 or B461_RS10845 | -
HACD1: 3-hydroxyacyl-CoA dehydrogenase (acetoacetyl-CoA) | Acetoacetyl-CoA + proton + Nicotinamide adenine dinucleotide - reduced <=> (S)-3-hydroxybutanoyl-CoA(4-) + Nicotinamide adenine dinucleotide | cytosol | 1.1.1.35 | B461_RS05050 and (B461_RS05050 or B461_RS07465) | -
HACD2: 3-hydroxyacyl-CoA dehydrogenase (3-oxohexanoyl-CoA) | 3-Oxohexanoyl-CoA + proton + Nicotinamide adenine dinucleotide - reduced <=> (S)-3-Hydroxyhexanoyl-CoA + Nicotinamide adenine dinucleotide | cytosol | 1.1.1.35 | B461_RS05050 and (B461_RS07465 or B461_RS05050) | -
HACD3: 3-hydroxyacyl-CoA dehydrogenase (3-oxooctanoyl-CoA) | 3-Oxooctanoyl-CoA + proton + Nicotinamide adenine dinucleotide - reduced <=> (S)-3-Hydroxyoctanoyl-CoA + Nicotinamide adenine dinucleotide | cytosol | 1.1.1.35 | (B461_RS07465 or B461_RS05050) and B461_RS05050 | -
HACD4: 3-hydroxyacyl-CoA dehydrogenase (3-oxodecanoyl-CoA) | 3-Oxodecanoyl-CoA + proton + Nicotinamide adenine dinucleotide - reduced <=> (S)-3-Hydroxydecanoyl-CoA + Nicotinamide adenine dinucleotide | cytosol | 1.1.1.35 | (B461_RS07465 or B461_RS05050) and B461_RS05050 | -
HACD5: 3-hydroxyacyl-CoA dehydrogenase (3-oxododecanoyl-CoA) | 3-Oxododecanoyl-CoA + proton + Nicotinamide adenine dinucleotide - reduced <=> (S)-3-Hydroxydodecanoyl-CoA + Nicotinamide adenine dinucleotide | cytosol | 1.1.1.35 | B461_RS05050 and (B461_RS05050 or B461_RS07465) | -
HACD6: 3-hydroxyacyl-CoA dehydrogenase (3-oxotetradecanoyl-CoA) | 3-Oxotetradecanoyl-CoA + proton + Nicotinamide adenine dinucleotide - reduced <=> (S)-3-Hydroxytetradecanoyl-CoA + Nicotinamide adenine dinucleotide | cytosol | 1.1.1.35 | (B461_RS07465 or B461_RS05050) and B461_RS05050 | -
HACD7: 3-hydroxyacyl-CoA dehydrogenase (3-oxohexadecanoyl-CoA) | 3-oxopalmitoyl-CoA(4-) + proton + Nicotinamide adenine dinucleotide - reduced <=> (S)-3-Hydroxyhexadecanoyl-CoA + Nicotinamide adenine dinucleotide | cytosol | 1.1.1.35 | B461_RS05050 and (B461_RS05050 or B461_RS07465) | -
HADPCOADH3: 3-hydroxyadipyl-CoA dehydrogenase (NADH) | (3S)-3-Hydroxyadipyl-CoA + Nicotinamide adenine dinucleotide => proton + Nicotinamide adenine dinucleotide - reduced + 3-Oxoadipyl-CoA | cytosol | 1.1.1.35 | B461_RS05050 and (B461_RS05050 or B461_RS07465) | -
KAS14: beta-ketoacyl-ACP synthase | Acetyl-ACP + proton + Malonyl-[acyl-carrier protein] => acyl carrier protein + Acetoacetyl-ACP + Carbon dioxide | cytosol | 2.3.1.41 | B461_RS12545 and B461_RS12540 | -
3OAR40: 3-oxoacyl-[acyl-carrier-protein] reductase (n-C4:0) | Acetoacetyl-ACP + proton + Nicotinamide adenine dinucleotide phosphate - reduced <=> (3R)-3-Hydroxyacyl-[acyl-carrier protein] + Nicotinamide adenine dinucleotide phosphate | cytosol | 1.1.1.100 | B461_RS13765 | -
3HAD40: 3-hydroxyacyl-[acyl-carrier-protein] dehydratase (n-C4:0) | (3R)-3-Hydroxyacyl-[acyl-carrier protein] => But-2-enoyl-[acyl-carrier protein] + Water | cytosol | 4.2.1.59 | - | -
EAR40x: enoyl-[acyl-carrier-protein] reductase (NADH) (n-C4:0) | But-2-enoyl-[acyl-carrier protein] + proton + Nicotinamide adenine dinucleotide - reduced => Butyryl-ACP (n-C4:0ACP) + Nicotinamide adenine dinucleotide | cytosol | 1.3.1.9 | B461_RS12675 | -
3OAS60: 3-oxoacyl-[acyl-carrier-protein] synthase (n-C6:0) | Butyryl-ACP (n-C4:0ACP) + proton + Malonyl-[acyl-carrier protein] => 3-Oxohexanoyl-[acyl-carrier protein] + acyl carrier protein + Carbon dioxide | cytosol | 2.3.1.41 | B461_RS12545 and B461_RS12540 | -
3OAR60: 3-oxoacyl-[acyl-carrier-protein] reductase (n-C6:0) | 3-Oxohexanoyl-[acyl-carrier protein] + proton + Nicotinamide adenine dinucleotide phosphate - reduced <=> (R)-3-Hydroxyhexanoyl-[acyl-carrier protein] + Nicotinamide adenine dinucleotide phosphate | cytosol | 1.1.1.100 | B461_RS13765 | -
3HAD60: 3-hydroxyacyl-[acyl-carrier-protein] dehydratase (n-C6:0) | (R)-3-Hydroxyhexanoyl-[acyl-carrier protein] => Water + trans-Hex-2-enoyl-[acyl-carrier protein] | cytosol | 4.2.1.59 | - | -
EAR60x: enoyl-[acyl-carrier-protein] reductase (NADH) (n-C6:0) | proton + Nicotinamide adenine dinucleotide - reduced + trans-Hex-2-enoyl-[acyl-carrier protein] => Hexanoyl-ACP (n-C6:0ACP) + Nicotinamide adenine dinucleotide | cytosol | 1.3.1.9 | B461_RS12675 | -
3OAS80: 3-oxoacyl-[acyl-carrier-protein] synthase (n-C8:0) | proton + Hexanoyl-ACP (n-C6:0ACP) + Malonyl-[acyl-carrier protein] => 3-Oxooctanoyl-[acyl-carrier protein] + acyl carrier protein + Carbon dioxide | cytosol | 2.3.1.41 | B461_RS12540 and B461_RS12545 | -
3OAR80: 3-oxoacyl-[acyl-carrier-protein] reductase (n-C8:0) | 3-Oxooctanoyl-[acyl-carrier protein] + proton + Nicotinamide adenine dinucleotide phosphate - reduced <=> (R)-3-Hydroxyoctanoyl-[acyl-carrier protein] + Nicotinamide adenine dinucleotide phosphate | cytosol | 1.1.1.100 | B461_RS13765 | -
3HAD80: 3-hydroxyacyl-[acyl-carrier-protein] dehydratase (n-C8:0) | (R)-3-Hydroxyoctanoyl-[acyl-carrier protein] => Water + trans-Oct-2-enoyl-[acyl-carrier protein] | cytosol | 4.2.1.59 | - | -
EAR80x: enoyl-[acyl-carrier-protein] reductase (NADH) (n-C8:0) | proton + Nicotinamide adenine dinucleotide - reduced + trans-Oct-2-enoyl-[acyl-carrier protein] => Nicotinamide adenine dinucleotide + Octanoyl-ACP (n-C8:0ACP) | cytosol | 1.3.1.9 | B461_RS12675 | -
3OAS100: 3-oxoacyl-[acyl-carrier-protein] synthase (n-C10:0) | proton + Malonyl-[acyl-carrier protein] + Octanoyl-ACP (n-C8:0ACP) => 3-Oxodecanoyl-[acyl-carrier protein] + acyl carrier protein + Carbon dioxide | cytosol | 2.3.1.41 | B461_RS12545 and B461_RS12540 | -
3OAR100: 3-oxoacyl-[acyl-carrier-protein] reductase (n-C10:0) | 3-Oxodecanoyl-[acyl-carrier protein] + proton + Nicotinamide adenine dinucleotide phosphate - reduced <=> (R)-3-Hydroxydecanoyl-[acyl-carrier protein] + Nicotinamide adenine dinucleotide phosphate | cytosol | 1.1.1.100 | B461_RS13765 | -
3HAD100: 3-hydroxyacyl-[acyl-carrier-protein] dehydratase (n-C10:0) | (R)-3-Hydroxydecanoyl-[acyl-carrier protein] => Water + trans-Dec-2-enoyl-[acyl-carrier protein] | cytosol | 4.2.1.59 | - | -
EAR100x: enoyl-[acyl-carrier-protein] reductase (NADH) (n-C10:0) | proton + Nicotinamide adenine dinucleotide - reduced + trans-Dec-2-enoyl-[acyl-carrier protein] => Decanoyl-ACP (n-C10:0ACP) + Nicotinamide adenine dinucleotide | cytosol | 1.3.1.9 | B461_RS12675 | -
3OAS120: 3-oxoacyl-[acyl-carrier-protein] synthase (n-C12:0) | Decanoyl-ACP (n-C10:0ACP) + proton + Malonyl-[acyl-carrier protein] => 3-Oxododecanoyl-[acyl-carrier protein] + acyl carrier protein + Carbon dioxide | cytosol | 2.3.1.41 | B461_RS12540 and B461_RS12545 | -
3OAR120: 3-oxoacyl-[acyl-carrier-protein] reductase (n-C12:0) | 3-Oxododecanoyl-[acyl-carrier protein] + proton + Nicotinamide adenine dinucleotide phosphate - reduced <=> (R)-3-Hydroxydodecanoyl-[acyl-carrier protein] + Nicotinamide adenine dinucleotide phosphate | cytosol | 1.1.1.100 | B461_RS13765 | -
3HAD120: 3-hydroxyacyl-[acyl-carrier-protein] dehydratase (n-C12:0) | (R)-3-Hydroxydodecanoyl-[acyl-carrier protein] => Water + trans-Dodec-2-enoyl-[acyl-carrier protein] | cytosol | 4.2.1.59 | - | -
EAR120x: enoyl-[acyl-carrier-protein] reductase (NADH) (n-C12:0) | proton + Nicotinamide adenine dinucleotide - reduced + trans-Dodec-2-enoyl-[acyl-carrier protein] => Dodecanoyl-ACP (n-C12:0ACP) + Nicotinamide adenine dinucleotide | cytosol | 1.3.1.9 | B461_RS12675 | -
3OAS140: 3-oxoacyl-[acyl-carrier-protein] synthase (n-C14:0) | Dodecanoyl-ACP (n-C12:0ACP) + proton + Malonyl-[acyl-carrier protein] => 3-Oxotetradecanoyl-[acyl-carrier protein] + acyl carrier protein + Carbon dioxide | cytosol | 2.3.1.41 | B461_RS12545 and B461_RS12540 | -
3OAR140: 3-oxoacyl-[acyl-carrier-protein] reductase (n-C14:0) | 3-Oxotetradecanoyl-[acyl-carrier protein] + proton + Nicotinamide adenine dinucleotide phosphate - reduced <=> (R)-3-Hydroxytetradecanoyl-[acyl-carrier protein] + Nicotinamide adenine dinucleotide phosphate | cytosol | 1.1.1.100 | B461_RS13765 | -
3HAD140: 3-hydroxyacyl-[acyl-carrier-protein] dehydratase (n-C14:0) | (R)-3-Hydroxytetradecanoyl-[acyl-carrier protein] => Water + trans-Tetradec-2-enoyl-[acyl-carrier protein] | cytosol | 4.2.1.59 | - | -
EAR140x: enoyl-[acyl-carrier-protein] reductase (NADH) (n-C14:0) | proton + Nicotinamide adenine dinucleotide - reduced + trans-Tetradec-2-enoyl-[acyl-carrier protein] => Myristoyl-ACP (n-C14:0ACP) + Nicotinamide adenine dinucleotide | cytosol | 1.3.1.9 | B461_RS12675 | -
3OAS160: 3-oxoacyl-[acyl-carrier-protein] synthase (n-C16:0) | proton + Malonyl-[acyl-carrier protein] + Myristoyl-ACP (n-C14:0ACP) => 3-Oxohexadecanoyl-[acyl-carrier protein] + acyl carrier protein + Carbon dioxide | cytosol | 2.3.1.41 | B461_RS12545 and B461_RS12540 | -
3OAR160: 3-oxoacyl-[acyl-carrier-protein] reductase (n-C16:0) | 3-Oxohexadecanoyl-[acyl-carrier protein] + proton + Nicotinamide adenine dinucleotide phosphate - reduced <=> R-3-hydroxypalmitoyl-[acyl-carrier protein] + Nicotinamide adenine dinucleotide phosphate | cytosol | 1.1.1.100 | B461_RS13765 | -
3HAD160: 3-hydroxyacyl-[acyl-carrier-protein] dehydratase (n-C16:0) | R-3-hydroxypalmitoyl-[acyl-carrier protein] => Water + trans-Hexadec-2-enoyl-[acyl-carrier protein] | cytosol | 4.2.1.59 | - | -
EAR160x: enoyl-[acyl-carrier-protein] reductase (NADH) (n-C16:0) | proton + Nicotinamide adenine dinucleotide - reduced + trans-Hexadec-2-enoyl-[acyl-carrier protein] => Nicotinamide adenine dinucleotide + Palmitoyl-ACP (n-C16:0ACP) | cytosol | 1.3.1.9 | B461_RS12675 | -
3OAS180: 3-oxoacyl-[acyl-carrier-protein] synthase (n-C18:0) | proton + Malonyl-[acyl-carrier protein] + Palmitoyl-ACP (n-C16:0ACP) => 3-Oxooctadecanoyl-[acyl-carrier protein] + acyl carrier protein + Carbon dioxide | cytosol | 2.3.1.41 | B461_RS12545 and B461_RS12540 | -
3OAR180: 3-oxoacyl-[acyl-carrier-protein] reductase (n-C18:0) | 3-Oxooctadecanoyl-[acyl-carrier protein] + proton + Nicotinamide adenine dinucleotide phosphate - reduced <=> (R)-3-Hydroxyoctadecanoyl-[acyl-carrier protein] + Nicotinamide adenine dinucleotide phosphate | cytosol | 1.1.1.100 | B461_RS13765 | -
3HAD180: 3-hydroxyacyl-[acyl-carrier-protein] dehydratase (n-C18:0) | (R)-3-Hydroxyoctadecanoyl-[acyl-carrier protein] => Water + trans-octadec-2-enoyl-[acyl-carrier protein] | cytosol | 4.2.1.59 | - | -
EAR180x: enoyl-[acyl-carrier-protein] reductase (NADH) (n-C18:0) | proton + Nicotinamide adenine dinucleotide - reduced + trans-octadec-2-enoyl-[acyl-carrier protein] => Nicotinamide adenine dinucleotide + Octadecanoyl-ACP (n-C18:0ACP) | cytosol | 1.3.1.9 | B461_RS12675 | -

Genes: B461_RS13765, B461_RS12545, B461_RS12540, B461_RS07160, B461_RS04765, B461_RS12675, B461_RS05050, B461_RS10845, B461_RS05060, B461_RS04785, B461_RS07465